Cardiolipin Biosynthesis CL(i-12:0/16:0/16:0/a-21:0) (SMP0314912)

Organism: Mus musculus
Category: Metabolite Pathway / Metabolic

Description:
Cardiolipin (CL) is an important component of the inner mitochondrial membrane where it constitutes about 20% of the total lipid composition. It is essential for the optimal function of numerous enzymes that are involved in mitochondrial energy metabolism (Wikipedia). Cardiolipin biosynthesis occurs mainly in the mitochondria, but there also exists an alternative synthesis route for CDP-diacylglycerol that takes place in the endoplasmic reticulum. This second route may supplement this pathway. All membrane-localized enzymes are coloured dark green in the image. First, dihydroxyacetone phosphate (or glycerone phosphate) from glycolysis is used by the cytosolic enzyme glycerol-3-phosphate dehydrogenase [NAD(+)] to synthesize sn-glycerol 3-phosphate. Second, the mitochondrial outer membrane enzyme glycerol-3-phosphate acyltransferase esterifies an acyl-group to the sn-1 position of sn-glycerol 3-phosphate to form 1-acyl-sn-glycerol 3-phosphate (lysophosphatidic acid or LPA). Third, the enzyme 1-acyl-sn-glycerol-3-phosphate acyltransferase converts LPA into phosphatidic acid (PA or 1,2-diacyl-sn-glycerol 3-phosphate) by esterifying an acyl-group to the sn-2 position of the glycerol backbone. PA is then transferred to the inner mitochondrial membrane to continue cardiolipin synthesis. Fourth, magnesium-dependent phosphatidate cytidylyltransferase catalyzes the conversion of PA into CDP-diacylglycerol. Fifth, CDP-diacylglycerol--glycerol-3-phosphate 3-phosphatidyltransferase synthesizes phosphatidylglycerophosphate (PGP). Sixth, phosphatidylglycerophosphatase and protein-tyrosine phosphatase dephosphorylates PGP to form phosphatidylglycerol (PG). Last, cardiolipin synthase catalyzes the synthesis of cardiolipin by transferring a phosphatidyl group from a second CDP-diacylglycerol to PG. It requires a divalent metal cation cofactor.

References:
PMID 3027100, PMID 3755721, PMID 3015943, PMID 1721057, PMID 16682971, PMID 16141072